One subsystem of VYCS01-draft (chinnyy/Gapseq_sponge_MAGs), a genome-scale metabolic model of an organism or community that the file does not name: 5 reactions and 1 gene.

- 2 H+ + 2 Reducedferredoxin → 2 Oxidizedferredoxin + H2 in the cytosol. hydrogen:ferredoxin oxidoreductase (EC 1.12.7.2), encoded by contig_1_1016431_1017438.
- 4 H+ [cytosol] + 2 Reducedferredoxin [cytosol] ⇌ 2 H+ [extracellular space] + 2 Oxidizedferredoxin [cytosol] + H2 [cytosol]. ferredoxin hydrogenase (chemiosmosis) (EC 1.12.7.2), encoded by contig_1_1016431_1017438.
- 2 H+ [cytosol] + H2 [cytosol] + Ubiquinone-8 [cytosol] → 2 H+ [extracellular space] + Ubiquinol-8 [cytosol]. hydrogenase (ubiquinone-8: 2 protons) (periplasm) (EC 1.12.7.2), encoded by contig_1_1016431_1017438.
- 2 H+ [cytosol] + H2 [cytosol] + Menaquinone 8 [cytosol] → 2 H+ [extracellular space] + Menaquinol 8 [cytosol]. Hydrogenase (menaquinone8: 2 protons) (periplasm) (EC 1.12.7.2), encoded by contig_1_1016431_1017438.
- 2 H+ [cytosol] + H2 [cytosol] + 2-Demethylmenaquinone 8 [cytosol] → 2 H+ [extracellular space] + 2-Demethylmenaquinol 8 [cytosol]. Hydrogenase (Demethylmenaquinone-8: 2 protons) (periplasm) (EC 1.12.7.2), encoded by contig_1_1016431_1017438.

Subsystem: hydrogen production III